Valine, leucine and isoleucine degradation in Herbaspirillum huttiense
Subsystem of 863372.38 (emmamglass/ProbioticsAndWomensHealth), a genome-scale metabolic model of Herbaspirillum huttiense. It holds 21 reactions and 36 genes.
The model file names no subsystems; reactions are grouped by the subsystem or pathway that their identifiers have in BiGG, VMH, KEGG or MetaCyc, so a group may be only a fragment of its pathway.
Identifiers like rop:ROP_26640 are KEGG genes, often of other species, which seem to stand in for this genome's matching genes.

- Isovaleryl-CoA + FAD <=> Dimethylacryloyl-CoA + FADH2 in the cytosol. Isovaleryl-Coa Dehydrogenase (EC 1.3.8.4, 1.3.99.10, 1.3.99.3), encoded by rop:ROP_26640 or hhf:E2K99_14675 or aol:S58_21410 or nbr:O3I_019270 or rpa:RPA0816 or pbm:CL52_00325 or hhf:E2K99_24670 or pla:Plav_0775 or mtea:DK419_16555.
- ATP + H2CO3 + Dimethylacryloyl-CoA => 3-Methylglutaconyl-CoA + ADP + Phosphate + H+ in the cytosol. Beta-Methylcrotonyl-Coa Carboxylase (EC 6.4.1.4), encoded by hhf:E2K99_24685 or hhf:E2K99_24690.
- HMG-CoA <=> H2O + 3-Methylglutaconyl-CoA in the cytosol. Methylglutaconyl-Coa Hydratase (EC 4.2.1.18), encoded by hhf:E2K99_15805.
- H2O + Dimethylacryloyl-CoA <=> 3-Hydroxyisovaleryl-CoA in the cytosol. Enoyl-Coa Hydratase, 3-Hydroxyisovaleryl-Coa Forming (EC 4.2.1.17), encoded by sur:STAUR_4320 or hhf:E2K99_19955 or ngv:CDO52_07320 or dex:HWD60_13890.
- (2R)-3-hydroxy-2-methylpropanoate + NAD <=> NADH + H+ + (2S)-2-methyl-3-oxopropanoate in the cytosol. 3-Hydroxy-2-methylpropanoate:NAD+ oxidoreductase (EC 1.1.1.31, 1.1.1.35), encoded by hhf:E2K99_15765 or ngv:CDO52_07320.
- (2S)-2-methyl-3-oxopropanoate + NAD + CoA <=> NADH + CO2 + Propionyl-CoA in the cytosol. Methylmalonate-Semialdehyde Dehydrogenase (Acylating) (EC 1.2.1.27), encoded by hhf:E2K99_15770 or hhf:E2K99_24495 or hhf:E2K99_25340.
- 2-Methylacetoacetyl-CoA + CoA <=> Acetyl-CoA + Propionyl-CoA in the cytosol. Acetyl-Coa C-Acyltransferase (EC 2.3.1.16, 2.3.1.9), encoded by hse:Hsero_4135 or hhf:E2K99_01350 or hhf:E2K99_20825.
- ATP + Propionyl-CoA + H2CO3 => D-methylmalonyl-CoA + ADP + Phosphate + H+ in the cytosol. Propionyl-Coa Carboxylase (EC 6.4.1.3), encoded by strd:NI25_14280.
- L-methylmalonyl-CoA <=> D-methylmalonyl-CoA in the cytosol. Methylmalonyl-Coa Epimerase (EC 5.1.99.1), encoded by hhf:E2K99_05145.
- H2O + NAD + 3-Oxo-2-methylpropanoate <=> Methylmalonate + NADH + 2 H+ in the cytosol. (S)-Methylmalonate semialdehyde:NAD+ oxidoreductase (EC 1.2.1.3), encoded by hhf:E2K99_11820 or hhf:E2K99_04265 or hhf:E2K99_05460 or bxe:Bxe_A0172 or rop:ROP_pROB01-04030 or hhf:E2K99_04750 or sld:T261_0279.
- Methacrylyl-CoA + H2O <=> (S)-3-Hydroxyisobutyryl-CoA in the cytosol. (S)-3-Hydroxyisobutyryl-CoA hydro-lyase (EC 4.2.1.17), encoded by sur:STAUR_4320 or hhf:E2K99_19955 or ngv:CDO52_07320 or dex:HWD60_13890.
- 2-methyl-3-hydroxy-butyryl-CoA <=> Tiglyl-CoA + H2O in the cytosol. Unsaturated Acyl-Coa Hydratase (EC 4.2.1.17), encoded by sur:STAUR_4320 or hhf:E2K99_19955 or ngv:CDO52_07320 or dex:HWD60_13890.
- 2-Oxoglutarate + L-Valine <=> L-Glutamate + 3-Methyl-2-oxobutanoate in the cytosol. Valine Transaminase (EC 2.6.1.42, 2.6.1.6), encoded by hhf:E2K99_03675.
- L-Isoleucine + 2-Oxoglutarate <=> L-Glutamate + 3MOP in the cytosol. Isoleucine Transaminase (EC 2.6.1.42), encoded by hhf:E2K99_03675.
- L-Leucine + 2-Oxoglutarate <=> 4MOP + L-Glutamate in the cytosol. BRANCHED-CHAINAMINOTRANSFERLEU-RXN (EC 2.6.1.42, 2.6.1.6, 2.6.1.67), encoded by hhf:E2K99_03675.
- TPP + H+ + 4MOP <=> 3-Methyl-1-hydroxybutyl-TPP + CO2 in the cytosol. 3-methyl-2-oxobutanoate dehydrogenase, 4-Methyl-2-oxopentanoate transforming (EC 1.2.4.4), encoded by phm:PSMK_10410.
- TPP + H+ + 3MOP <=> 2-Methyl-1-hydroxybutyl-TPP + CO2 in the cytosol. 3-methyl-2-oxobutanoate dehydrogenase, 3-Methyl-2-oxopentanoate transforming (EC 1.2.4.4), encoded by phm:PSMK_10410.
- TPP + H+ + 3-Methyl-2-oxobutanoate <=> CO2 + 2-Methyl-1-hydroxypropyl-TPP in the cytosol. 3-methyl-2-oxobutanoate dehydrogenase (EC 1.2.4.4), encoded by phm:PSMK_10410.
- 2-Methyl-1-hydroxypropyl-TPP + Lipoamide <=> TPP + S-(2-Methylpropionyl)-dihydrolipoamide in the cytosol. 3-methyl-2-oxobutanoate dehydrogenase, 2-Methyl-1-hydroxypropyl-ThPP transforming (EC 1.2.4.4), encoded by phm:PSMK_10410.
- NAD + 2-methyl-3-hydroxy-butyryl-CoA <=> NADH + H+ + 2-Methylacetoacetyl-CoA in the cytosol. (2S,3S)-3-hydroxy-2-methylbutanoyl-CoA:NAD+ oxidoreductase (EC 1.1.1.178, 1.1.1.35), encoded by sure:SporoP32a_04750 or ngv:CDO52_07320.
- L-Alanine + 3-Oxo-2-methylpropanoate <=> L-3-Amino-isobutyrate + Pyruvate in the cytosol. L-Alanine:3-oxopropanoate aminotransferase (EC 2.6.1.18), encoded by hhf:E2K99_24490.

Genes: hhf:E2K99_15770, hhf:E2K99_24495, hhf:E2K99_25340, rop:ROP_26640, hhf:E2K99_14675, aol:S58_21410, nbr:O3I_019270, rpa:RPA0816, pbm:CL52_00325, hhf:E2K99_24670, pla:Plav_0775, mtea:DK419_16555, hse:Hsero_4135, hhf:E2K99_01350, hhf:E2K99_20825, strd:NI25_14280, hhf:E2K99_15765, ngv:CDO52_07320, hhf:E2K99_24685, hhf:E2K99_24690, hhf:E2K99_11820, hhf:E2K99_04265, hhf:E2K99_05460, bxe:Bxe_A0172, rop:ROP_pROB01-04030, hhf:E2K99_04750, sld:T261_0279, sur:STAUR_4320, hhf:E2K99_19955, dex:HWD60_13890, hhf:E2K99_03675, hhf:E2K99_05145, sure:SporoP32a_04750, hhf:E2K99_24490, phm:PSMK_10410, hhf:E2K99_15805